Glutathione metabolism in Escherichia coli UMN026
Subsystem of AGORA2 Escherichia coli UMN026, a genome-scale metabolic model of Escherichia coli UMN026, version 2.01. It holds 8 reactions and 13 genes.

reaction | equation | compartment | EC | gene rule | PMID
(5-Glutamyl)-peptide:amino-acid 5-glutamyltransferase | L-3-Cyanoalanine + L-glutamate + proton <=> gamma-Glutamyl-beta-cyanoalanine + Water | cytosol | 2.3.2.2 | ECUMN_3909 | -
(5-Glutamyl)-peptide:amino-acid 5-glutamyltransferase | L-3-Cyanoalanine + L-glutamate + 2 proton => gamma-Glutamyl-3-aminopropiononitrile + Carbon dioxide + Water | cytosol | 2.3.2.2 | ECUMN_3909 | -
Alanyl Aminopeptidase (Cys-Gly) | L-cysteinylglycine + Water => L-cysteine + Glycine | cytosol | 3.4.11.1, 3.4.11.2, 3.4.11.23, 3.4.13.-, 3.4.13.18 | ECUMN_0164 or ECUMN_4792 or ECUMN_2715 or ECUMN_1126 or ECUMN_0303 or ECUMN_1016 or ECUMN_2843 or (ECUMN_4937 or ECUMN_1016) | -
Gamma-Glutamylcysteine Synthetase | ATP + L-cysteine + L-glutamate => ADP + gamma-L-Glutamyl-L-cysteine + proton + hydrogenphosphate | cytosol | 6.3.2.2 | ECUMN_3013 | -
Glutathione Synthetase | ATP + gamma-L-Glutamyl-L-cysteine + Glycine => ADP + Reduced glutathione + proton + hydrogenphosphate | cytosol | 6.3.2.3 | ECUMN_3299 | -
Glutathione Peroxidase | 2 Reduced glutathione + Hydrogen peroxide => Oxidized glutathione + 2 Water | cytosol | 1.11.1.9 | ECUMN_2001 | -
glutathione disulfide reductase | 2 Reduced glutathione + Nicotinamide adenine dinucleotide phosphate <=> Oxidized glutathione + proton + Nicotinamide adenine dinucleotide phosphate - reduced | cytosol | 1.8.1.7 | ECUMN_3985 | -
Gamma-glutamyltransferase | L-cysteinylglycine + L-glutamate => Reduced glutathione + Water | cytosol | 2.3.2.2 | ECUMN_3909 | -